Entner-Doudoroff pathway III (semi-phosphorylative) in an organism or community that the file does not name
Subsystem of GCA_010120595.1 (dienerlab/2026_strain_course), a genome-scale metabolic model of an organism or community that the file does not name. It holds 13 reactions and 6 genes.

1. 2-phospho-D-glycerate hydro-lyase (phosphoenolpyruvate-forming) (rxn00459_c0), EC 4.2.1.11
   2-Phospho-D-glycerate <=> H2O + Phosphoenolpyruvate  (cytosol)
   Genes: CP038020_1_1157
   KEGG R00658; MetaNetX MNXR97932

2. ATP:pyruvate 2-O-phosphotransferase (rxn00148_c0), EC 2.7.1.40
   H+ + ADP + Phosphoenolpyruvate => Pyruvate + ATP  (cytosol)
   Genes: CP038020_1_1726
   KEGG R00200; MetaNetX MNXR103371

3. GTP:pyruvate 2-O-phosphotransferase (rxn00304_c0), EC 2.7.1.40
   H+ + Phosphoenolpyruvate + GDP => Pyruvate + GTP  (cytosol)
   Genes: CP038020_1_1726
   KEGG R00430; MetaNetX MNXR100460

4. CTP:pyruvate 2-O-phosphotransferase (rxn00411_c0), EC 2.7.1.40
   H+ + Phosphoenolpyruvate + CDP => Pyruvate + CTP  (cytosol)
   Genes: CP038020_1_1726
   KEGG R00572; MetaNetX MNXR103373

5. UTP:pyruvate 2-O-phosphotransferase (rxn00460_c0), EC 2.7.1.40
   H+ + UDP + Phosphoenolpyruvate => Pyruvate + UTP  (cytosol)
   Genes: CP038020_1_1726
   KEGG R00659; MetaNetX MNXR103372

6. ITP:pyruvate 2-O-phosphotransferase (rxn00517_c0), EC 2.7.1.40
   H+ + Phosphoenolpyruvate + IDP => Pyruvate + ITP  (cytosol)
   Genes: CP038020_1_1726
   KEGG R00724; MetaNetX MNXR103374

7. dATP:pyruvate 2-O-phosphotransferase (rxn00840_c0), EC 2.7.1.40
   H+ + Phosphoenolpyruvate + dADP => Pyruvate + dATP  (cytosol)
   Genes: CP038020_1_1726
   KEGG R01138; MetaNetX MNXR97145

8. dGTP:pyruvate 2-O-phosphotransferase (rxn01354_c0), EC 2.7.1.40
   H+ + Phosphoenolpyruvate + dGDP => Pyruvate + dGTP  (cytosol)
   Genes: CP038020_1_1726
   KEGG R01858; MetaNetX MNXR95613

9. NTP:pyruvate O2-phosphotransferase (rxn01667_c0), EC 2.7.1.40
   H+ + Phosphoenolpyruvate + NDP => Pyruvate + NTP  (cytosol)
   Genes: CP038020_1_1726
   KEGG R02320; MetaNetX MNXR107441

10. D-glyceraldehyde 3-phosphate:NADP+ oxidoreductase (rxn00779_c0), EC 1.2.1.9
   H2O + NADP + Glyceraldehyde3-phosphate => 2 H+ + NADPH + 3-Phosphoglycerate  (cytosol)
   Genes: CP038020_1_1807
   KEGG R01058; MetaNetX MNXR106811

11. 2-Phospho-D-glycerate 2,3-phosphomutase (rxn01106_c0), EC 5.4.2.11
   2-Phospho-D-glycerate <=> 3-Phosphoglycerate  (cytosol)
   Genes: CP038020_1_1735
   KEGG R01518; MetaNetX MNXR102547

12. D-gluconate hydro-lyase (2-dehydro-3-deoxy-D-gluconate-forming) (rxn01121_c0), EC 4.2.1.140, 4.2.1.39
   GLCN => H2O + 2-keto-3-deoxygluconate  (cytosol)
   Genes: CP038020_1_2172 or CP038020_1_245
   MetaNetX MNXR107047

13. 3-Phospho-D-erythronate hydro-lyase (rxn02936_c0), EC 4.2.1.11
   3-Phospho-D-erythronate <=> H2O + Phosphoenol-4-deoxy-3-tetrulosonate  (cytosol)
   Genes: CP038020_1_1157
   KEGG R04206; MetaNetX MNXR108733